Reactions with no subsystem in Homo sapiens (part 1 of 12)
Subsystem of Generic genome-scale metabolic model of Homo sapiens (vttresearch/Comp2GPR), a genome-scale metabolic model of Homo sapiens. It holds 1522 reactions and 1065 genes.

reaction | equation | compartment | EC | gene rule | PMID
MAR00001: lipoprotein lipase (chylomicron) | chylomicron -> chylomicron remnant + 77243 TAG-chylomicron pool | extracellular | 3.1.1.34, 3.1.1.23 | MGLL or ABHD12 or SDC1 or ABHD6 or LPL or GPIHBP1 | 3942763, 1279089, 5057882, 8728311, 16200213
MAR00006: lipoprotein lipase (VLDL) | VLDL -> 10385 TAG-VLDL pool + VLDL remnant | extracellular | 3.1.1.34, 3.1.1.23 | MGLL or ABHD12 or SDC1 or ABHD6 or LPL or GPIHBP1 | -
MAR00011: fatty acid-uptake pool formation | 0.5 fatty acid-chylomicron pool + 0.5 fatty acid-VLDL pool -> fatty acid-uptake pool | extracellular | - | - | -
MAR00012: (10Z)-heptadecenoic acid formation | fatty acid-uptake pool -> 0.0001 (10Z)-heptadecenoic acid + 0.0001 (11Z,14Z)-eicosadienoic acid + 0.0001 (11Z,14Z,17Z)-eicosatrienoic acid + 0.0001 (13Z)-eicosenoic acid + 0.0001 (13Z)-octadecenoic acid + 0.0001 (13Z,16Z)-docosadienoic acid + 0.0001 (4Z,7Z,10Z,13Z,16Z)-DPA + 0.0001 (6Z,9Z)-octadecadienoic acid + 0.0001 (6Z,9Z,12Z,15Z,18Z)-TPA + 0.0001 (6Z,9Z,12Z,15Z,18Z,21Z)-THA + 0.0001 (7Z)-octadecenoic acid + 0.0001 (7Z)-tetradecenoic acid + 0.0001 (9E)-tetradecenoic acid + 0.0001 (9Z,12Z,15Z,18Z)-TTA + 0.0001 (9Z,12Z,15Z,18Z,21Z)-TPA + 0.0001 10,13,16,19-docosatetraenoic acid + 0.0001 10,13,16-docosatriynoic acid + 0.0001 12,15,18,21-tetracosatetraenoic acid + 0.0001 13,16,19-docosatrienoic acid + 0.0001 7-palmitoleic acid + 0.0001 8,11-eicosadienoic acid + 0.0001 9-eicosenoic acid + 0.0001 9-heptadecylenic acid + 0.0001 adrenic acid + 0.0082 arachidonate + 0.0001 behenic acid + 0.0001 cerotic acid + 0.0001 cis-cetoleic acid + 0.0001 cis-erucic acid + 0.0001 cis-gondoic acid + 0.0001 cis-vaccenic acid + 0.0041 DHA + 0.002 dihomo-gamma-linolenate + 0.0001 DPA + 0.0001 eicosanoate + 0.0001 elaidate + 0.001 EPA + 0.0001 gamma-linolenate + 0.0001 heneicosanoic acid + 0.0001 lauric acid + 0.0001 lignocerate + 0.1535 linoleate + 0.0092 linolenate + 0.0001 margaric acid + 0.0001 mead acid + 0.0338 myristic acid + 0.0001 nervonic acid + 0.0001 nonadecylic acid + 0.3837 oleate + 0.0001 omega-3-arachidonic acid + 0.3015 palmitate + 0.0522 palmitolate + 0.0001 pentadecylic acid + 0.0001 physeteric acid + 0.046 stearate + 0.0001 stearidonic acid + 0.0001 tricosanoic acid + 0.0001 tridecylic acid + 0.0001 ximenic acid | extracellular | - | - | -
MAR00016: (10Z)-heptadecenoic acid to NEFA blood pool out conversion | 0.0001 (10Z)-heptadecenoic acid + 0.0023 (11Z,14Z)-eicosadienoic acid + 0.0003 (11Z,14Z,17Z)-eicosatrienoic acid + 0.0002 (13Z)-eicosenoic acid + 0.003 (13Z)-octadecenoic acid + 0.0001 (13Z,16Z)-docosadienoic acid + 0.0001 (4Z,7Z,10Z,13Z,16Z)-DPA + 0.0001 (6Z,9Z)-octadecadienoic acid + 0.0001 (6Z,9Z,12Z,15Z,18Z)-TPA + 0.0001 (6Z,9Z,12Z,15Z,18Z,21Z)-THA + 0.0001 (7Z)-octadecenoic acid + 0.0004 (7Z)-tetradecenoic acid + 0.0023 (9E)-tetradecenoic acid + 0.0001 (9Z,12Z,15Z,18Z)-TTA + 0.0001 (9Z,12Z,15Z,18Z,21Z)-TPA + 0.0001 10,13,16,19-docosatetraenoic acid + 0.0001 10,13,16-docosatriynoic acid + 0.0001 12,15,18,21-tetracosatetraenoic acid + 0.0001 13,16,19-docosatrienoic acid + 0.0045 7-palmitoleic acid + 0.0002 8,11-eicosadienoic acid + 0.001 9-eicosenoic acid + 0.0037 9-heptadecylenic acid + 0.0008 adrenic acid + 0.0051 arachidonate + 0.0002 behenic acid + 0.0001 cerotic acid + 0.0001 cis-cetoleic acid + 0.0002 cis-erucic acid + 0.0046 cis-gondoic acid + 0.0204 cis-vaccenic acid + 0.0012 DHA + 0.0021 dihomo-gamma-linolenate + 0.0009 DPA + 0.0009 eicosanoate + 0.0001 elaidate + 0.0009 EPA + 0.0005 gamma-linolenate + 0.0001 heneicosanoic acid + 0.0061 lauric acid + 0.0001 lignocerate + 0.1573 linoleate + 0.0073 linolenate + 0.0001 margaric acid + 0.0001 mead acid + 0.035 myristic acid + 0.0001 nervonic acid + 0.0001 nonadecylic acid + 0.383 oleate + 0.0004 omega-3-arachidonic acid + 0.2478 palmitate + 0.0395 palmitolate + 0.0039 pentadecylic acid + 0.0001 physeteric acid + 0.0613 stearate + 0.0001 stearidonic acid + 0.0001 tricosanoic acid + 0.0001 tridecylic acid + 0.0001 ximenic acid -> NEFA blood pool out | extracellular | - | - | -
MAR00013: lipoprotein lipase (HDL) | HDL -> 20 cholesterol + 160 cholesterol-ester pool + HDL remnant | extracellular | 3.1.1.34 | LPL | -
MAR00014: lipoprotein lipase (LDL) | LDL -> 680 cholesterol + 1515 cholesterol-ester pool + LDL remnant | extracellular | 3.1.1.34 | LPL | -
MAR00015: NEFA blood pool in to (10Z)-heptadecenoic acid conversion | NEFA blood pool in -> 0.0048 (10Z)-heptadecenoic acid + 0.0016 (11Z,14Z)-eicosadienoic acid + 0.0016 (11Z,14Z,17Z)-eicosatrienoic acid + 0.0001 (13Z)-eicosenoic acid + 0.0001 (13Z)-octadecenoic acid + 0.0001 (13Z,16Z)-docosadienoic acid + 0.0001 (4Z,7Z,10Z,13Z,16Z)-DPA + 0.0001 (6Z,9Z)-octadecadienoic acid + 0.0001 (6Z,9Z,12Z,15Z,18Z)-TPA + 0.0001 (6Z,9Z,12Z,15Z,18Z,21Z)-THA + 0.0001 (7Z)-octadecenoic acid + 0.0001 (7Z)-tetradecenoic acid + 0.0001 (9E)-tetradecenoic acid + 0.0001 (9Z,12Z,15Z,18Z)-TTA + 0.0001 (9Z,12Z,15Z,18Z,21Z)-TPA + 0.0001 10,13,16,19-docosatetraenoic acid + 0.0001 10,13,16-docosatriynoic acid + 0.0001 12,15,18,21-tetracosatetraenoic acid + 0.0001 13,16,19-docosatrienoic acid + 0.0001 7-palmitoleic acid + 0.0001 8,11-eicosadienoic acid + 0.0001 9-eicosenoic acid + 0.0001 9-heptadecylenic acid + 0.0017 adrenic acid + 0.0137 arachidonate + 0.0007 behenic acid + 0.0005 cerotic acid + 0.0001 cis-cetoleic acid + 0.0002 cis-erucic acid + 0.0001 cis-gondoic acid + 0.0001 cis-vaccenic acid + 0.0046 DHA + 0.0025 dihomo-gamma-linolenate + 0.0019 DPA + 0.0011 eicosanoate + 0.0001 elaidate + 0.002 EPA + 0.0048 gamma-linolenate + 0.0001 heneicosanoic acid + 0.0034 lauric acid + 0.0012 lignocerate + 0.071 linoleate + 0.0005 linolenate + 0.0056 margaric acid + 0.0005 mead acid + 0.0283 myristic acid + 0.0003 nervonic acid + 0.0001 nonadecylic acid + 0.3746 oleate + 0.0001 omega-3-arachidonic acid + 0.2949 palmitate + 0.0686 palmitolate + 0.003 pentadecylic acid + 0.0001 physeteric acid + 0.1031 stearate + 0.0001 stearidonic acid + 0.0002 tricosanoic acid + 0.0001 tridecylic acid + 0.0001 ximenic acid | extracellular | - | - | -
MAR00017: SMCFA-blood-pool to butyrate conversion | SMCFA-blood-pool -> 0.125 butyrate + 0.125 decanoic acid + 0.125 heptylic acid + 0.125 hexanoic acid + 0.125 nonanoic acid + 0.125 octanoic acid + 0.125 undecylic acid + 0.125 valeric acid | extracellular | - | - | -
MAR00035: (1aalpha,2beta,3alpha,11calpha)... to xenobiotics conversion | (1aalpha,2beta,3alpha,11calpha)-1a,2,3,11c-tetrahydro-6,11-dimethylbenzo[6,7]phenanthro[3,4-b]oxirene-2,3-diol [cytosol] + (1R)-hydroxy-(2R)-glutathionyl-1,2-dihydronaphthalene [cytosol] + (1S)-hydroxy-(2S)-glutathionyl-1,2-dihydronaphthalene [cytosol] + 1,2-dihydroxy-3,4-epoxy-1,2,3,4-tetrahydronaphthalene [cytosol] + 1,2-naphthoquinone [cytosol] + 1,4-naphthoquinone [cytosol] + 1-naphthylamine [cytosol] + 1-nitro-5,6-dihydroxy-dihydronaphthalene [cytosol] + 1-nitro-5-glutathionyl-6-hydroxy-5,6-dihydronaphthalene [cytosol] + 1-nitro-5-hydroxy-6-glutathionyl-5,6-dihydronaphthalene [cytosol] + 1-nitro-7-glutathionyl-8-hydroxy-7,8-dihydronaphthalene [cytosol] + 1-nitro-7-hydroxy-8-glutathionyl-7,8-dihydronaphthalene [cytosol] + 2,2-dichloro-1,1-ethanediol [cytosol] + 2,3-dihydro-2-S-glutathionyl-3-hydroxy bromobenzene [cytosol] + 2-bromophenol [cytosol] + 3,4-dihydro-3-hydroxy-4-S-glutathionyl bromobenzene [cytosol] + 3-succinoylpyridine [cytosol] + 4-(methylnitrosamino)-1-(1-oxido-3-pyridinyl)-1-butanone [cytosol] + 4-(methylnitrosamino)-1-(3-pyridyl)-1-butanol glucuronide [cytosol] + 4-(methylnitrosamino)-1-(3-pyridyl-N-oxide)-1-butanol [cytosol] + 4,5-dihydro-4-hydroxy-5-S-glutathionyl-benzo[a]pyrene [cytosol] + 4-bromo-3,5-cyclohexadiene-1,2-dione [cytosol] + 6-[2,3-dihydroxy-1-(hydroxymethyl)propyl]-1,2-dihydro-7-hydroxy-9-methoxy-cyclopenta[c][1]benzopyran-3,4-dione [cytosol] + 7,8-dihydro-7-hydroxy-8-S-glutathionyl-benzo[a]pyrene [cytosol] + 7-hydroxymethyl-12-methylbenz[a]anthracene sulfate [cytosol] + 9-hydroxybenzo[a]pyrene-4,5-oxide [cytosol] + aflatoxin B1-endo-8,9-epoxide [cytosol] + aflatoxin B1-exo-8,9-epoxide-GSH [cytosol] + aflatoxin M1-8,9-epoxide [cytosol] + aflatoxin Q1 [cytosol] + benzo[a]pyrene-7,8-dihydrodiol-9,10-oxide [cytosol] + dichloroacetate [cytosol] + gamma-hydroxy-3-pyridinebutanoate [cytosol] + 2 hydrobromic acid [cytosol] + hydrochloride [cytosol] + nitrogen [cytosol] + NNAL-N-glucuronide [cytosol] + N-nitrosomethanamine [cytosol] + S-(1,2-dichlorovinyl)glutathione [cytosol] + S-(2,2-dichloro-1-hydroxy)ethyl glutathione [cytosol] + S-(2-hydroxyethyl)glutathione [cytosol] + trans-5,6-dihydro-5,6-dihydroxy-7,12-dimethylbenz[a]anthracene [cytosol] + trichloroethanol glucuronide [cytosol] -> xenobiotics [extracellular] | several | - | - | -
MAR00161: carnitine O-acetyltransferase (O-butanoylcarnitine) | CoA + O-butanoylcarnitine <-> butyryl-CoA + L-carnitine | mitochondria | 2.3.1.7 | CRAT or CPT2 | 12133002, 4475632, 5810070
MAR00163: Octanoyl-CoA:L-carnitine O-octanoyltransferase | CoA + L-octanoylcarnitine <-> L-carnitine + octanoyl-CoA | mitochondria | 2.3.1.137 | CROT | 1735445, 1988962, 2355017, 6361812, 7892212
MAR02607: carnitine O-acetyltransferase (tridecanoylcarnitine) | CoA + tridecanoylcarnitine <-> L-carnitine + tridecanoyl-CoA | mitochondria | 2.3.1.7 | CRAT or CPT2 | -
MAR02618: carnitine O-acetyltransferase ((7Z)-tetradecenoyl-CoA) | (7Z)-tetradecenoyl-CoA + L-carnitine <-> CoA + tetradecenoylcarnitine(7) | mitochondria | 2.3.1.7 | CRAT or CPT2 | -
MAR02622: carnitine O-acetyltransferase (5-tetradecenoyl-CoA) | 5-tetradecenoyl-CoA + L-carnitine <-> CoA + tetradecenoylcarnitine(9) | mitochondria | 2.3.1.7 | CRAT or CPT2 | -
MAR02646: carnitine O-acetyltransferase (heptadecanoylcarnitine) | CoA + heptadecanoylcarnitine <-> heptadecanoyl-CoA + L-carnitine | mitochondria | 2.3.1.7 | CRAT or CPT2 | -
MAR02650: carnitine O-acetyltransferase ((10Z)-heptadecenoyl-CoA) | (10Z)-heptadecenoyl-CoA + L-carnitine <-> CoA + heptadecenoylcarnitine(7) | mitochondria | 2.3.1.7 | CRAT or CPT2 | -
MAR02653: carnitine O-acetyltransferase (9-heptadecenoyl-CoA) | 9-heptadecenoyl-CoA + L-carnitine <-> CoA + heptadecenoylcarnitine(8) | mitochondria | 2.3.1.7 | CRAT or CPT2 | -
MAR02665: carnitine O-acetyltransferase (L-oleoylcarnitine) | CoA + L-oleoylcarnitine <-> L-carnitine + oleoyl-CoA | mitochondria | 2.3.1.7 | CRAT or CPT2 | 1735445, 1988962, 2355017, 6361812, 7892212
MAR02668: carnitine O-acetyltransferase ((9E)-octadecenoyl-CoA) | (9E)-octadecenoyl-CoA + L-carnitine <-> (9E)-octadecenoylcarnitine + CoA | mitochondria | 2.3.1.7 | CRAT or CPT2 | -
MAR02671: carnitine O-acetyltransferase ((7Z)-octadecenoyl-CoA) | (7Z)-octadecenoyl-CoA + L-carnitine <-> CoA + octadecenoylcarnitine(11) | mitochondria | 2.3.1.7 | CRAT or CPT2 | -
MAR02674: carnitine O-acetyltransferase ((6Z,9Z)-octadecadienoyl-CoA) | (6Z,9Z)-octadecadienoyl-CoA + L-carnitine <-> (6Z,9Z)-octadecadienoylcarnitine + CoA | mitochondria | 2.3.1.7 | CRAT or CPT2 | -
MAR02677: carnitine O-acetyltransferase (nonadecanoylcarnitine) | CoA + nonadecanoylcarnitine <-> L-carnitine + nonadecanoyl-CoA | mitochondria | 2.3.1.7 | CRAT or CPT2 | -
MAR02683: carnitine O-acetyltransferase ((13Z)-eicosenoyl-CoA) | (13Z)-eicosenoyl-CoA + L-carnitine <-> CoA + eicosenoylcarnitine(7) | mitochondria | 2.3.1.7 | CRAT or CPT2 | -
MAR02692: carnitine O-acetyltransferase ((8Z,11Z)-eicosadienoyl-CoA) | (8Z,11Z)-eicosadienoyl-CoA + L-carnitine <-> (8Z,11Z)-eicosadienoylcarnitine + CoA | mitochondria | 2.3.1.7 | CRAT or CPT2 | -
MAR02697: carnitine O-acetyltransferase ((5Z,8Z,11Z)-eicosatrienoyl-CoA) | (5Z,8Z,11Z)-eicosatrienoyl-CoA + L-carnitine <-> (5Z,8Z,11Z)-eicosatrienoylcarnitine + CoA | mitochondria | 2.3.1.7 | CRAT or CPT2 | -
MAR02701: carnitine O-acetyltransferase (heneicosanoylcarnitine) | CoA + heneicosanoylcarnitine <-> heneicosanoyl-CoA + L-carnitine | mitochondria | 2.3.1.7 | CRAT or CPT2 | -
MAR02704: carnitine O-acetyltransferase (docosanoylcarnitine) | CoA + docosanoylcarnitine <-> docosanoyl-CoA + L-carnitine | mitochondria | 2.3.1.7 | CRAT or CPT2 | -
MAR02710: carnitine O-acetyltransferase ((11Z)-docosenoyl-CoA) | (11Z)-docosenoyl-CoA + L-carnitine <-> CoA + docosenoylcarnitine(11) | mitochondria | 2.3.1.7 | CRAT or CPT2 | -
MAR02716: carnitine O-acetyltransferase ((6Z,9Z,12Z,15Z)-octadecatetraenoyl-CoA) | (6Z,9Z,12Z,15Z)-octadecatetraenoyl-CoA + L-carnitine <-> (6Z,9Z,12Z,15Z)-octadecatetraenoylcarnitine + CoA | mitochondria | 2.3.1.7 | CRAT or CPT2 | -
MAR02719: carnitine O-acetyltransferase ((8Z,11Z,14Z,17Z)-eicosatetraenoyl-CoA) | (8Z,11Z,14Z,17Z)-eicosatetraenoyl-CoA + L-carnitine <-> (8Z,11Z,14Z,17Z)-eicosatetraenoylcarnitine + CoA | mitochondria | 2.3.1.7 | CRAT or CPT2 | -
MAR02724: carnitine O-acetyltransferase ((5Z,8Z,11Z,14Z,17Z)-eicosapentaenoyl-CoA) | (5Z,8Z,11Z,14Z,17Z)-eicosapentaenoyl-CoA + L-carnitine <-> (5Z,8Z,11Z,14Z,17Z)-eicosapentaenoylcarnitine + CoA | mitochondria | 2.3.1.7 | CRAT or CPT2 | -
MAR02735: carnitine O-acetyltransferase ((11Z,14Z,17Z)-eicosatrienoyl-CoA) | (11Z,14Z,17Z)-eicosatrienoyl-CoA + L-carnitine <-> (11Z,14Z,17Z)-eicosatrienoylcarnitine + CoA | mitochondria | 2.3.1.7 | CRAT or CPT2 | -
MAR02738: carnitine O-acetyltransferase (13,16,19-docosatrienoyl-CoA) | 13,16,19-docosatrienoyl-CoA + L-carnitine <-> 13,16,19-docosatrienoylcarnitine + CoA | mitochondria | 2.3.1.7 | CRAT or CPT2 | -
MAR02741: carnitine O-acetyltransferase (10,13,16,19-docosatetraenoyl-CoA) | 10,13,16,19-docosatetraenoyl-CoA + L-carnitine <-> 10,13,16,19-docosatetraenoylcarnitine + CoA | mitochondria | 2.3.1.7 | CRAT or CPT2 | -
MAR02750: carnitine O-acetyltransferase (gamma-linolenoylcarnitine) | CoA + gamma-linolenoylcarnitine <-> gamma-linolenoyl-CoA + L-carnitine | mitochondria | 2.3.1.7 | CRAT or CPT2 | -
MAR02766: carnitine O-acetyltransferase ((4Z,7Z,10Z,13Z,16Z)-docosapentaenoyl-CoA) | (4Z,7Z,10Z,13Z,16Z)-docosapentaenoyl-CoA + L-carnitine <-> (4Z,7Z,10Z,13Z,16Z)-docosapentaenoylcarnitine + CoA | mitochondria | 2.3.1.7 | CRAT or CPT2 | -
MAR02773: carnitine O-acetyltransferase ((13Z,16Z)-docosadienoyl-CoA) | (13Z,16Z)-docosadienoyl-CoA + L-carnitine <-> (13Z,16Z)-docosadienoylcarnitine + CoA + H+ | mitochondria | 2.3.1.7 | CRAT or CPT2 | -
MAR02776: carnitine O-acetyltransferase (10,13,16-docosatrienoyl-CoA) | 10,13,16-docosatrienoyl-CoA + L-carnitine <-> 10,13,16-docosatrienoylcarnitine + CoA | mitochondria | 2.3.1.7 | CRAT or CPT2 | -
MAR08417: 2(S),6-dimethyl-heptanoyl-CoA to 2,6-dimethylheptanoyl-carnitine conversion | 2(S),6-dimethyl-heptanoyl-CoA + L-carnitine <-> 2,6-dimethylheptanoyl-carnitine + CoA | mitochondria | - | - | -
MAR03174: medium-chain acyl-CoA dehydrogenase (nonadecanoyl-CoA) | FAD + nonadecanoyl-CoA -> (2E)-nonadecenoyl-CoA + FADH2 | mitochondria | 1.3.8.7, 1.3.8.8, 1.3.8.9, 1.3.99.- | ACADVL or ACADL or ACADM or ACAD9 | -
MAR03175: hydroxyacyl-CoA dehydrogenase trifunctional multienzyme complex ((2E)-nonadecenoyl-CoA) | (2E)-nonadecenoyl-CoA + H2O -> 3-hydroxynonadecanoyl-CoA | mitochondria | 4.2.1.17 | HADHA | -
MAR00477: phospholipids extracellular pool formation | 2 bile-PC pool + PC-LD pool + PE-LD pool -> phospholipids extracellular pool | extracellular | - | - | -
MAR00581: phosphatidate cytidylyltransferase (CTP) | CTP + H+ + phosphatidate-CL pool -> CDP-diacylglycerol-CL pool + PPi | mitochondria | 2.7.7.41 | CDS2 or CDS1 | 1330695, 9115637
MAR00582: phosphatidylglycerophosphate synthase (CDP-diacylglycerol-CL pool) | CDP-diacylglycerol-CL pool + sn-glycerol-3-phosphate -> CMP + H+ + PGP-CL pool | mitochondria | 2.7.8.5 | PGS1 | 10799718, 12531542, 566612
MAR00584: phosphatidylglycerophosphatase (PGP-CL pool) | H2O + PGP-CL pool -> PG-CL pool + Pi | mitochondria | 3.1.3.27 | - | 10799718, 12531542, 566612
MAR00660: phospholipase D (PS-LD pool) | H2O + PS-LD pool -> H+ + phosphatidate-LD-PS pool + serine | cytosol | 3.1.4.4 | PLD1 or PLD2 | 11182251
MAR00021: alanine to biomass conversion | alanine [cytosol] + arginine [cytosol] + asparagine [cytosol] + aspartate [cytosol] + cholesterol [cytosol] + cholesterol-ester pool [endoplasmic reticulum] + CL pool [cytosol] + cofactors and vitamins [cytosol] + cysteine [cytosol] + DNA [nucleus] + DNA-5-methylcytosine [nucleus] + glutamate [cytosol] + glutamine [cytosol] + glycine [cytosol] + histidine [cytosol] + isoleucine [cytosol] + leucine [cytosol] + lipid droplet [cytosol] + lysine [cytosol] + methionine [cytosol] + phenylalanine [cytosol] + phosphatidate-LD-TAG pool [cytosol] + PI pool [cytosol] + proline [cytosol] + RNA [cytosol] + serine [cytosol] + SM pool [cytosol] + threonine [cytosol] + tryptophan [cytosol] + tyrosine [cytosol] + valine [cytosol] + glycogen [cytosol] -> biomass [cytosol] | several | - | - | - Closed in the default model.
MAR04413: Generic Human Biomass Reaction | 0.505626 alanine [cytosol] + 0.35926 arginine [cytosol] + 0.279425 asparagine [cytosol] + 0.352607 aspartate [cytosol] + 20.7045 ATP [cytosol] + 0.020401 cholesterol [cytosol] + 0.011658 CL pool [cytosol] + 0.039036 CTP [cytosol] + 0.046571 cysteine [cytosol] + 0.013183 dATP [nucleus] + 0.009442 dCTP [nucleus] + 0.009898 dGTP [nucleus] + 0.013091 dTTP [nucleus] + 0.275194 glucose-6-phosphate [cytosol] + 0.385872 glutamate [cytosol] + 0.325996 glutamine [cytosol] + 0.538891 glycine [cytosol] + 0.036117 GTP [cytosol] + 20.6508 H2O [cytosol] + 0.126406 histidine [cytosol] + 0.286078 isoleucine [cytosol] + 0.545544 leucine [cytosol] + 0.592114 lysine [cytosol] + 0.153018 methionine [cytosol] + 0.154463 PC-LD pool [cytosol] + 0.055374 PE-LD pool [cytosol] + 0.002914 PG-CL pool [cytosol] + 0.259466 phenylalanine [cytosol] + 0.023315 PI pool [cytosol] + 0.412484 proline [cytosol] + 0.005829 PS-LD pool [cytosol] + 0.392525 serine [cytosol] + 0.017486 SM pool [cytosol] + 0.31269 threonine [cytosol] + 0.013306 tryptophan [cytosol] + 0.159671 tyrosine [cytosol] + 0.053446 UTP [cytosol] + 0.352607 valine [cytosol] -> 20.6508 ADP [cytosol] + 20.6508 H+ [cytosol] + 20.6508 Pi [cytosol] + biomass [cytosol] | several | - | - | - Closed in the default model.
MAR07197: [protein] to [protein]-L-serine conversion | [protein] + serine -> [protein]-L-serine + H2O | cytosol | - | - | -
MAR08378: dolichyl-beta-D-mannosyl-phosphate:protein-serine O-D-mannosyltransferase | dolichyl-phosphate + H+ + O-D-mannosylprotein <-> [protein]-L-serine + dolichyl-phosphate-D-mannose | cytosol | 2.4.1.109 | POMT2 or POMT1 | -
MAR09931: Biomass maintenance reaction without replication precursors | 0.50563 alanine + 0.35926 arginine + 0.27942 asparagine + 0.35261 aspartate + 20.7045 ATP + 0.020401 cholesterol + 0.011658 CL pool + 0.039036 CTP + 0.046571 cysteine + 0.27519 glucose-6-phosphate + 0.38587 glutamate + 0.326 glutamine + 0.53889 glycine + 0.036117 GTP + 20.6508 H2O + 0.12641 histidine + 0.28608 isoleucine + 0.54554 leucine + 0.59211 lysine + 0.15302 methionine + 0.15446 PC-LD pool + 0.055374 PE-LD pool + 0.002914 PG-CL pool + 0.25947 phenylalanine + 0.023315 PI pool + 0.41248 proline + 0.005829 PS-LD pool + 0.39253 serine + 0.017486 SM pool + 0.31269 threonine + 0.013306 tryptophan + 0.15967 tyrosine + 0.053446 UTP + 0.35261 valine -> 20.6508 ADP + 20.6508 H+ + 20.6508 Pi + biomass | cytosol | - | - | - Closed in the default model.
MAR10064: Small metabolite pool for biomass reaction | 0.0043 (S)-dihydroorotate + 0.0014 2,3-bisphospho-D-glycerate + 0.0022 3-phospho-D-glycerate + 0.0025 3-phosphoserine + 0.0002 acetyl-CoA + 0.0033 ADP + 0.0046 AKG + 0.0404 alanine + 0.0002 AMP + 0.0015 arginine + 0.0012 asparagine + 0.0865 aspartate + 0.0271 ATP + 0.0034 citrate + 0.0234 CoA + 0.0052 CTP + 0.0005 cysteine + 0.0001 dAMP + 0.0002 dCMP + 0.0094 DHAP + 0.0088 fructose-1,6-bisphosphate + 0.0006 fructose-6-phosphate + 0.0028 fumarate + 0.0008 D-glyceraldehyde 3-phosphate + 0.0002 GDP + 0.0039 glucose-6-phosphate + 0.3694 glutamate + 0.0998 glutamine + 0.0215 glycine + 0.0001 GMP + 0.0179 GSH + 0.0001 GSSG + 0.0039 GTP + 0.0024 histidine + 0.0002 isocitrate + 0.0102 isoleucine + 0.0102 leucine + 0.0029 lysine + 0.0081 malate + 0.0037 methionine + 0.0029 NAD+ + 0.0004 NADH + 0.0002 NADP+ + 0.0004 NADPH + 0.0049 phenylalanine + 0.0102 phenylpyruvate + 0.0071 proline + 0.034 pyruvate + 0.0002 ribose-5-phosphate + 0.0282 serine + 0.0388 threonine + 0.001 tryptophan + 0.0054 tyrosine + 0.0008 UDP + 0.0088 UDP-glucose + 0.0006 UDP-glucuronate + 0.052 UDP-N-acetylglucosamine + 0.0102 UTP + 0.0088 valine -> metabolite pool biomass | cytosol | - | - | -
MAR13082: Generic human cell biomass reaction | 45 ATP [cytosol] + 0.0267 DNA [nucleus] + 45 H2O [cytosol] + 0.1124 RNA [cytosol] + 0.4062 glycogen [cytosol] + 0.0012 cofactor pool biomass [cytosol] + 5.3375 protein pool biomass [cytosol] + 0.2212 lipid pool biomass [cytosol] + 0.4835 metabolite pool biomass [cytosol] -> 45 ADP [cytosol] + 45 H+ [cytosol] + 45 Pi [cytosol] + biomass [cytosol] | several | - | - | -
MAR12140: HMR Biomass Renal Cancer Reaction | 0.0031466 1,2-diacylglycerol-LD-TAG pool [cytosol] + 0.0012642 2-lysolecithin pool [cytosol] + 0.11871 alanine [cytosol] + 0.0009274 arginine [cytosol] + 0.012056 asparagine [cytosol] + 0.69277 aspartate [cytosol] + 0.0082708 cholesterol [cytosol] + 0.0065713 cholesterol-ester pool [endoplasmic reticulum] + 0.00057356 CL pool [cytosol] + 0.001 cofactors and vitamins [cytosol] + 0.0012056 cysteine [cytosol] + 0.007581 DNA [nucleus] + 0.16786 glutamate [cytosol] + 0.19104 glutamine [cytosol] + 0.13911 glycine [cytosol] + 0.028749 histidine [cytosol] + 0.0037096 isoleucine [cytosol] + 0.011129 leucine [cytosol] + 0.009274 lysine [cytosol] + 0.0018548 methionine [cytosol] + 0.017171 PC-LD pool [cytosol] + 0.020051 PE-LD pool [cytosol] + 0.0037096 phenylalanine [cytosol] + 0.016414 phosphatidate-LD-TAG pool [cytosol] + 0.0030972 PI pool [cytosol] + 0.017992 proline [cytosol] + 0.005891 PS-LD pool [cytosol] + 0.0308145 RNA [cytosol] + 0.037096 serine [cytosol] + 0.0024143 SM pool [cytosol] + 0.027482 TAG-LD pool [cytosol] + 0.020403 threonine [cytosol] + 0.0009274 tryptophan [cytosol] + 0.0055644 tyrosine [cytosol] + 0.012056 valine [cytosol] + 0.26551 glycogen [cytosol] + 0.0038601 1-acylglycerol-3P pool [cytosol] -> biomass [cytosol] | several | 2.5.1.18 | - | - Closed in the default model.
MAR00685: (10Z)-heptadecenoic acid formation | fatty acid-LD-TG1 pool (liver tissue) -> 0.0001 (10Z)-heptadecenoic acid + 0.0001 (11Z,14Z)-eicosadienoic acid + 0.0001 (11Z,14Z,17Z)-eicosatrienoic acid + 0.0001 (13Z)-eicosenoic acid + 0.0001 (13Z)-octadecenoic acid + 0.0001 (13Z,16Z)-docosadienoic acid + 0.0001 (4Z,7Z,10Z,13Z,16Z)-DPA + 0.0001 (6Z,9Z)-octadecadienoic acid + 0.0001 (6Z,9Z,12Z,15Z,18Z)-TPA + 0.0001 (6Z,9Z,12Z,15Z,18Z,21Z)-THA + 0.0001 (7Z)-octadecenoic acid + 0.0001 (7Z)-tetradecenoic acid + 0.0001 (9E)-tetradecenoic acid + 0.0001 (9Z,12Z,15Z,18Z)-TTA + 0.0001 (9Z,12Z,15Z,18Z,21Z)-TPA + 0.0001 10,13,16,19-docosatetraenoic acid + 0.0001 10,13,16-docosatriynoic acid + 0.0001 12,15,18,21-tetracosatetraenoic acid + 0.0001 13,16,19-docosatrienoic acid + 0.0001 7-palmitoleic acid + 0.0001 8,11-eicosadienoic acid + 0.0001 9-eicosenoic acid + 0.0001 9-heptadecylenic acid + 0.0001 adrenic acid + 0.0024 arachidonate + 0.0001 behenic acid + 0.0001 cerotic acid + 0.0001 cis-cetoleic acid + 0.0001 cis-erucic acid + 0.0001 cis-gondoic acid + 0.0208 cis-vaccenic acid + 0.0005 DHA + 0.0013 dihomo-gamma-linolenate + 0.0017 DPA + 0.0001 eicosanoate + 0.0001 elaidate + 0.0013 EPA + 0.0048 gamma-linolenate + 0.0001 heneicosanoic acid + 0.0001 lauric acid + 0.0001 lignocerate + 0.0741 linoleate + 0.0037 linolenate + 0.0001 margaric acid + 0.0001 mead acid + 0.0096 myristic acid + 0.0001 nervonic acid + 0.0001 nonadecylic acid + 0.122 oleate + 0.0001 omega-3-arachidonic acid + 0.64 palmitate + 0.0286 palmitolate + 0.0001 pentadecylic acid + 0.0001 physeteric acid + 0.082 stearate + 0.0028 stearidonic acid + 0.0001 tricosanoic acid + 0.0001 tridecylic acid + 0.0001 ximenic acid | cytosol | - | - | 16137923
MAR00241: long-chain-fatty-acid-CoA ligase ((10Z)-heptadecenoic acid) | (10Z)-heptadecenoic acid + ATP + CoA -> (10Z)-heptadecenoyl-CoA + AMP + PPi | cytosol | 6.2.1.3 | ACSL4 or ACSBG1 or ACSL3 or ACSBG2 or SLC27A2 or ACSL1 or ACSL6 or ACSL5 | -
MAR00242: (10Z)-heptadecenoyl-CoA hydrolase | (10Z)-heptadecenoyl-CoA + H2O -> (10Z)-heptadecenoic acid + CoA + H+ | cytosol | 3.1.2.2 | ACOT1 or ACOT7 or BAAT or THEM4 | -
MAR00688: (10Z)-heptadecenoic acid formation | fatty acid-LD-PC pool (liver tissue) <-> 0.0005 (10Z)-heptadecenoic acid + 0.0005 (11Z,14Z)-eicosadienoic acid + 0.0005 (11Z,14Z,17Z)-eicosatrienoic acid + 0.0005 (13Z)-eicosenoic acid + 0.0005 (13Z)-octadecenoic acid + 0.0005 (13Z,16Z)-docosadienoic acid + 0.0039 (4Z,7Z,10Z,13Z,16Z)-DPA + 0.0005 (6Z,9Z)-octadecadienoic acid + 0.0005 (6Z,9Z,12Z,15Z,18Z)-TPA + 0.0005 (6Z,9Z,12Z,15Z,18Z,21Z)-THA + 0.0005 (7Z)-octadecenoic acid + 0.0005 (7Z)-tetradecenoic acid + 0.0005 (9E)-tetradecenoic acid + 0.0005 (9Z,12Z,15Z,18Z)-TTA + 0.0005 (9Z,12Z,15Z,18Z,21Z)-TPA + 0.0005 10,13,16,19-docosatetraenoic acid + 0.0005 10,13,16-docosatriynoic acid + 0.0005 12,15,18,21-tetracosatetraenoic acid + 0.0005 13,16,19-docosatrienoic acid + 0.0005 7-palmitoleic acid + 0.0005 8,11-eicosadienoic acid + 0.0005 9-eicosenoic acid + 0.0005 9-heptadecylenic acid + 0.0011 adrenic acid + 0.0709 arachidonate + 0.0005 behenic acid + 0.0005 cerotic acid + 0.0005 cis-cetoleic acid + 0.0005 cis-erucic acid + 0.0005 cis-gondoic acid + 0.0271 cis-vaccenic acid + 0.0252 DHA + 0.0228 dihomo-gamma-linolenate + 0.0056 DPA + 0.0005 eicosanoate + 0.0005 elaidate + 0.0109 EPA + 0.0036 gamma-linolenate + 0.0005 heneicosanoic acid + 0.0005 lauric acid + 0.0005 lignocerate + 0.2479 linoleate + 0.0047 linolenate + 0.0005 margaric acid + 0.0005 mead acid + 0.0054 myristic acid + 0.0005 nervonic acid + 0.0005 nonadecylic acid + 0.1143 oleate + 0.0178 omega-3-arachidonic acid + 0.2781 palmitate + 0.0105 palmitolate + 0.0005 pentadecylic acid + 0.0005 physeteric acid + 0.1271 stearate + 0.0026 stearidonic acid + 0.0005 tricosanoic acid + 0.0005 tridecylic acid + 0.0005 ximenic acid | cytosol | - | - | 16137923
MAR00692: (10Z)-heptadecenoic acid formation | fatty acid-LD-SM pool (liver tissue) <-> 0.002 (10Z)-heptadecenoic acid + 0.002 (11Z,14Z)-eicosadienoic acid + 0.002 (11Z,14Z,17Z)-eicosatrienoic acid + 0.002 (13Z)-eicosenoic acid + 0.002 (13Z)-octadecenoic acid + 0.002 (13Z,16Z)-docosadienoic acid + 0.002 (4Z,7Z,10Z,13Z,16Z)-DPA + 0.002 (6Z,9Z)-octadecadienoic acid + 0.002 (6Z,9Z,12Z,15Z,18Z)-TPA + 0.002 (6Z,9Z,12Z,15Z,18Z,21Z)-THA + 0.002 (7Z)-octadecenoic acid + 0.002 (7Z)-tetradecenoic acid + 0.002 (9E)-tetradecenoic acid + 0.002 (9Z,12Z,15Z,18Z)-TTA + 0.002 (9Z,12Z,15Z,18Z,21Z)-TPA + 0.002 10,13,16,19-docosatetraenoic acid + 0.002 10,13,16-docosatriynoic acid + 0.002 12,15,18,21-tetracosatetraenoic acid + 0.002 13,16,19-docosatrienoic acid + 0.002 7-palmitoleic acid + 0.002 8,11-eicosadienoic acid + 0.002 9-eicosenoic acid + 0.002 9-heptadecylenic acid + 0.002 adrenic acid + 0.0136 arachidonate + 0.002 behenic acid + 0.002 cerotic acid + 0.002 cis-cetoleic acid + 0.002 cis-erucic acid + 0.002 cis-gondoic acid + 0.0453 cis-vaccenic acid + 0.003 DHA + 0.002 dihomo-gamma-linolenate + 0.002 DPA + 0.002 eicosanoate + 0.002 elaidate + 0.0068 EPA + 0.002 gamma-linolenate + 0.002 heneicosanoic acid + 0.002 lauric acid + 0.002 lignocerate + 0.025 linoleate + 0.0075 linolenate + 0.002 margaric acid + 0.002 mead acid + 0.011 myristic acid + 0.002 nervonic acid + 0.002 nonadecylic acid + 0.061 oleate + 0.002 omega-3-arachidonic acid + 0.557 palmitate + 0.0358 palmitolate + 0.002 pentadecylic acid + 0.002 physeteric acid + 0.138 stearate + 0.002 stearidonic acid + 0.002 tricosanoic acid + 0.002 tridecylic acid + 0.002 ximenic acid | cytosol | - | - | 16137923
MAR10033: Fatty acid pool formation and breakdown | fatty acid pool <-> 0.0004 (10Z)-heptadecenoic acid + 0.0004 (11Z,14Z)-eicosadienoic acid + 0.0004 (11Z,14Z,17Z)-eicosatrienoic acid + 0.0004 (13Z)-eicosenoic acid + 0.0004 (13Z)-octadecenoic acid + 0.0004 (13Z,16Z)-docosadienoic acid + 0.0038 (4Z,7Z,10Z,13Z,16Z)-DPA + 0.0004 (6Z,9Z)-octadecadienoic acid + 0.0004 (6Z,9Z,12Z,15Z,18Z)-TPA + 0.0004 (6Z,9Z,12Z,15Z,18Z,21Z)-THA + 0.0004 (7Z)-octadecenoic acid + 0.0004 (7Z)-tetradecenoic acid + 0.0004 (9E)-tetradecenoic acid + 0.0004 (9Z,12Z,15Z,18Z)-TTA + 0.0004 (9Z,12Z,15Z,18Z,21Z)-TPA + 0.0004 10,13,16,19-docosatetraenoic acid + 0.0004 10,13,16-docosatriynoic acid + 0.0004 12,15,18,21-tetracosatetraenoic acid + 0.0004 13,16,19-docosatrienoic acid + 0.0004 7-palmitoleic acid + 0.0004 8,11-eicosadienoic acid + 0.0004 9-eicosenoic acid + 0.0004 9-heptadecylenic acid + 0.0014 adrenic acid + 0.1083 arachidonate + 0.0004 behenic acid + 0.0004 cerotic acid + 0.0004 cis-cetoleic acid + 0.0004 cis-erucic acid + 0.0004 cis-gondoic acid + 0.025 cis-vaccenic acid + 0.0278 DHA + 0.0215 dihomo-gamma-linolenate + 0.0059 DPA + 0.0004 eicosanoate + 0.0004 elaidate + 0.0116 EPA + 0.0029 gamma-linolenate + 0.0004 heneicosanoic acid + 0.0004 lauric acid + 0.0004 lignocerate + 0.1915 linoleate + 0.0084 linolenate + 0.0004 margaric acid + 0.0004 mead acid + 0.0133 myristic acid + 0.0004 nervonic acid + 0.0004 nonadecylic acid + 0.1545 oleate + 0.0115 omega-3-arachidonic acid + 0.222 palmitate + 0.0219 palmitolate + 0.0004 pentadecylic acid + 0.0004 physeteric acid + 0.1498 stearate + 0.0025 stearidonic acid + 0.0004 tricosanoic acid + 0.0004 tridecylic acid + 0.0004 ximenic acid | cytosol | - | - | -
MAR00373: long-chain-fatty-acid-CoA ligase ((6Z,9Z,12Z,15Z,18Z,21Z)-THA) | (6Z,9Z,12Z,15Z,18Z,21Z)-THA + ATP + CoA -> (6Z,9Z,12Z,15Z,18Z,21Z)-tetracosahexaenoyl-CoA + AMP + PPi | cytosol | 6.2.1.3 | ACSL4 or ACSBG1 or ACSL3 or ACSBG2 or SLC27A2 or ACSL1 or ACSL6 or ACSL5 | 9784915, 9784915
MAR00374: (6Z,9Z,12Z,15Z,18Z,21Z)-tetracosahexaenoyl-CoA hydrolase | (6Z,9Z,12Z,15Z,18Z,21Z)-tetracosahexaenoyl-CoA + H2O -> (6Z,9Z,12Z,15Z,18Z,21Z)-THA + CoA + H+ | cytosol | 3.1.2.2 | BAAT or ACOT6 | -
MAR00528: glycerol-3-phosphate acyltransferase | (6Z,9Z,12Z,15Z,18Z,21Z)-tetracosahexaenoyl-CoA + sn-glycerol-3-phosphate -> 1-acylglycerol-3P-6,9,12,15,18,21-tetra + CoA | cytosol | 2.3.1.15 | GPAM or GPAT3 or GPAT4 or GPAT2 | 12573444, 17170135, 17389595
MAR00555: 1-acylglycerol-3P-LD-TG1 pool (liver tissue) formation | 0.0001 1-acylglycerol-3P-10,13,16,19-doco + 0.0001 1-acylglycerol-3P-10,13,16-docosa + 0.0001 1-acylglycerol-3P-10-heptade + 0.0001 1-acylglycerol-3P-11,14,17-eico + 0.0001 1-acylglycerol-3P-11,14-eicosa + 0.0001 1-acylglycerol-3P-11-docose + 0.0001 1-acylglycerol-3P-11-eico + 0.0001 1-acylglycerol-3P-12,15,18,21-tetra + 0.0001 1-acylglycerol-3P-13,16,19-doco + 0.0001 1-acylglycerol-3P-13,16-docosa + 0.0001 1-acylglycerol-3P-13-docose + 0.0001 1-acylglycerol-3P-13-eicose + 0.0001 1-acylglycerol-3P-13-octade + 0.0001 1-acylglycerol-3P-15-tetra + 0.0005 1-acylglycerol-3P-4,7,10,13,16,19-doco + 0.0001 1-acylglycerol-3P-4,7,10,13,16-docosa + 0.0013 1-acylglycerol-3P-5,8,11,14,17-eico + 0.0001 1-acylglycerol-3P-5,8,11-eico + 0.0001 1-acylglycerol-3P-5-tetrade + 0.0001 1-acylglycerol-3P-6,9,12,15,18,21-tetra + 0.0001 1-acylglycerol-3P-6,9,12,15,18-tetraco + 0.0028 1-acylglycerol-3P-6,9,12,15-octa + 0.0001 1-acylglycerol-3P-6,9-octa + 0.0017 1-acylglycerol-3P-7,10,13,16,19-docosa + 0.0001 1-acylglycerol-3P-7,10,13,16-docosa + 0.0286 1-acylglycerol-3P-7-hexade + 0.0001 1-acylglycerol-3P-7-octade + 0.0001 1-acylglycerol-3P-7-tetrade + 0.0001 1-acylglycerol-3P-8,11,14,17-eico + 0.0001 1-acylglycerol-3P-8,11-eico + 0.0001 1-acylglycerol-3P-9,12,15,18,21-tetra + 0.0001 1-acylglycerol-3P-9,12,15,18-tetraco + 0.0001 1-acylglycerol-3P-9-eicose + 0.0001 1-acylglycerol-3P-9-heptade + 0.0001 1-acylglycerol-3P-9-octade + 0.0001 1-acylglycerol-3P-9-tetrade + 0.0024 1-acylglycerol-3P-arach + 0.0208 1-acylglycerol-3P-cis-vac + 0.0013 1-acylglycerol-3P-dihomo-gamma + 0.0001 1-acylglycerol-3P-docosa + 0.0001 1-acylglycerol-3P-eico + 0.0048 1-acylglycerol-3P-gamma-lin + 0.0001 1-acylglycerol-3P-heneico + 0.0001 1-acylglycerol-3P-heptade + 0.0001 1-acylglycerol-3P-hexacosa + 0.0001 1-acylglycerol-3P-hexecose + 0.0001 1-acylglycerol-3P-laur + 0.0741 1-acylglycerol-3P-lin + 0.0037 1-acylglycerol-3P-linolen + 0.0096 1-acylglycerol-3P-myrist + 0.0001 1-acylglycerol-3P-nanode + 0.122 1-acylglycerol-3P-ol + 0.64 1-acylglycerol-3P-palm + 0.0001 1-acylglycerol-3P-palmn + 0.0001 1-acylglycerol-3P-pentade + 0.082 1-acylglycerol-3P-stea + 0.0001 1-acylglycerol-3P-tetraco + 0.0001 1-acylglycerol-3P-trico + 0.0001 1-acylglycerol-3P-tridec -> 1-acylglycerol-3P-LD-TG1 pool (liver tissue) | cytosol | - | - | 16137923
MAR00556: 1-acylglycerol-3P-LD-PC pool (liver tissue) formation | 0.0005 1-acylglycerol-3P-10,13,16,19-doco + 0.0005 1-acylglycerol-3P-10,13,16-docosa + 0.0005 1-acylglycerol-3P-10-heptade + 0.0005 1-acylglycerol-3P-11,14,17-eico + 0.0005 1-acylglycerol-3P-11,14-eicosa + 0.0005 1-acylglycerol-3P-11-docose + 0.0005 1-acylglycerol-3P-11-eico + 0.0005 1-acylglycerol-3P-12,15,18,21-tetra + 0.0005 1-acylglycerol-3P-13,16,19-doco + 0.0005 1-acylglycerol-3P-13,16-docosa + 0.0005 1-acylglycerol-3P-13-docose + 0.0005 1-acylglycerol-3P-13-eicose + 0.0005 1-acylglycerol-3P-13-octade + 0.0005 1-acylglycerol-3P-15-tetra + 0.0252 1-acylglycerol-3P-4,7,10,13,16,19-doco + 0.0039 1-acylglycerol-3P-4,7,10,13,16-docosa + 0.0109 1-acylglycerol-3P-5,8,11,14,17-eico + 0.0005 1-acylglycerol-3P-5,8,11-eico + 0.0005 1-acylglycerol-3P-5-tetrade + 0.0005 1-acylglycerol-3P-6,9,12,15,18,21-tetra + 0.0005 1-acylglycerol-3P-6,9,12,15,18-tetraco + 0.0026 1-acylglycerol-3P-6,9,12,15-octa + 0.0005 1-acylglycerol-3P-6,9-octa + 0.0056 1-acylglycerol-3P-7,10,13,16,19-docosa + 0.0011 1-acylglycerol-3P-7,10,13,16-docosa + 0.0105 1-acylglycerol-3P-7-hexade + 0.0005 1-acylglycerol-3P-7-octade + 0.0005 1-acylglycerol-3P-7-tetrade + 0.0178 1-acylglycerol-3P-8,11,14,17-eico + 0.0005 1-acylglycerol-3P-8,11-eico + 0.0005 1-acylglycerol-3P-9,12,15,18,21-tetra + 0.0005 1-acylglycerol-3P-9,12,15,18-tetraco + 0.0005 1-acylglycerol-3P-9-eicose + 0.0005 1-acylglycerol-3P-9-heptade + 0.0005 1-acylglycerol-3P-9-octade + 0.0005 1-acylglycerol-3P-9-tetrade + 0.0709 1-acylglycerol-3P-arach + 0.0271 1-acylglycerol-3P-cis-vac + 0.0228 1-acylglycerol-3P-dihomo-gamma + 0.0005 1-acylglycerol-3P-docosa + 0.0005 1-acylglycerol-3P-eico + 0.0036 1-acylglycerol-3P-gamma-lin + 0.0005 1-acylglycerol-3P-heneico + 0.0005 1-acylglycerol-3P-heptade + 0.0005 1-acylglycerol-3P-hexacosa + 0.0005 1-acylglycerol-3P-hexecose + 0.0005 1-acylglycerol-3P-laur + 0.2479 1-acylglycerol-3P-lin + 0.0047 1-acylglycerol-3P-linolen + 0.0054 1-acylglycerol-3P-myrist + 0.0005 1-acylglycerol-3P-nanode + 0.1143 1-acylglycerol-3P-ol + 0.2781 1-acylglycerol-3P-palm + 0.0005 1-acylglycerol-3P-palmn + 0.0005 1-acylglycerol-3P-pentade + 0.1271 1-acylglycerol-3P-stea + 0.0005 1-acylglycerol-3P-tetraco + 0.0005 1-acylglycerol-3P-trico + 0.0005 1-acylglycerol-3P-tridec -> 1-acylglycerol-3P-LD-PC pool (liver tissue) | cytosol | - | - | 16137924
MAR00557: 1-acylglycerol-3P-LD-PE pool (liver tissue) formation | 0.0005 1-acylglycerol-3P-10,13,16,19-doco + 0.0005 1-acylglycerol-3P-10,13,16-docosa + 0.0005 1-acylglycerol-3P-10-heptade + 0.0005 1-acylglycerol-3P-11,14,17-eico + 0.0005 1-acylglycerol-3P-11,14-eicosa + 0.0005 1-acylglycerol-3P-11-docose + 0.0005 1-acylglycerol-3P-11-eico + 0.0005 1-acylglycerol-3P-12,15,18,21-tetra + 0.0005 1-acylglycerol-3P-13,16,19-doco + 0.0005 1-acylglycerol-3P-13,16-docosa + 0.0005 1-acylglycerol-3P-13-docose + 0.0005 1-acylglycerol-3P-13-eicose + 0.0005 1-acylglycerol-3P-13-octade + 0.0005 1-acylglycerol-3P-15-tetra + 0.0459 1-acylglycerol-3P-4,7,10,13,16,19-doco + 0.0052 1-acylglycerol-3P-4,7,10,13,16-docosa + 0.0221 1-acylglycerol-3P-5,8,11,14,17-eico + 0.0005 1-acylglycerol-3P-5,8,11-eico + 0.0005 1-acylglycerol-3P-5-tetrade + 0.0005 1-acylglycerol-3P-6,9,12,15,18,21-tetra + 0.0005 1-acylglycerol-3P-6,9,12,15,18-tetraco + 0.0025 1-acylglycerol-3P-6,9,12,15-octa + 0.0005 1-acylglycerol-3P-6,9-octa + 0.0067 1-acylglycerol-3P-7,10,13,16,19-docosa + 0.0007 1-acylglycerol-3P-7,10,13,16-docosa + 0.0327 1-acylglycerol-3P-7-hexade + 0.0005 1-acylglycerol-3P-7-octade + 0.0005 1-acylglycerol-3P-7-tetrade + 0.0163 1-acylglycerol-3P-8,11,14,17-eico + 0.0005 1-acylglycerol-3P-8,11-eico + 0.0005 1-acylglycerol-3P-9,12,15,18,21-tetra + 0.0005 1-acylglycerol-3P-9,12,15,18-tetraco + 0.0005 1-acylglycerol-3P-9-eicose + 0.0005 1-acylglycerol-3P-9-heptade + 0.0005 1-acylglycerol-3P-9-octade + 0.0005 1-acylglycerol-3P-9-tetrade + 0.2125 1-acylglycerol-3P-arach + 0.0285 1-acylglycerol-3P-cis-vac + 0.0411 1-acylglycerol-3P-dihomo-gamma + 0.0005 1-acylglycerol-3P-docosa + 0.0005 1-acylglycerol-3P-eico + 0.0011 1-acylglycerol-3P-gamma-lin + 0.0005 1-acylglycerol-3P-heneico + 0.0005 1-acylglycerol-3P-heptade + 0.0005 1-acylglycerol-3P-hexacosa + 0.0005 1-acylglycerol-3P-hexecose + 0.0005 1-acylglycerol-3P-laur + 0.1312 1-acylglycerol-3P-lin + 0.0166 1-acylglycerol-3P-linolen + 0.0319 1-acylglycerol-3P-myrist + 0.0005 1-acylglycerol-3P-nanode + 0.0619 1-acylglycerol-3P-ol + 0.1243 1-acylglycerol-3P-palm + 0.0005 1-acylglycerol-3P-palmn + 0.0005 1-acylglycerol-3P-pentade + 0.1983 1-acylglycerol-3P-stea + 0.0005 1-acylglycerol-3P-tetraco + 0.0005 1-acylglycerol-3P-trico + 0.0005 1-acylglycerol-3P-tridec -> 1-acylglycerol-3P-LD-PE pool (liver tissue) | cytosol | - | - | 16137925